AGORA2 Helicobacter pylori Hp H 41: Nucleotide interconversion
Organism: Helicobacter pylori Hp H 41
52 reactions and 28 genes.
Reactions are grouped by the subsystem they have in other AGORA2 strains.

- 2,3-cyclic UMP(1-) + H2O → 3-UMP(2-) + H+ in the cytoplasm. 2,3-Cyclic UMP 3-nucleotidohydrolase (EC 3.1.4.16), encoded by AYS59_RS00830 or WP_000733553.1.
- 2,3-Cyclic CMP + H2O → 3-cmp + H+ in the cytoplasm. 2,3-Cyclic CMP 3-nucleotidohydrolase (EC 3.1.4.16), encoded by AYS59_RS00830 or WP_000733553.1.
- 2,3-Cyclic AMP + H2O → 3-AMP(2-) + H+ in the cytoplasm. 2,3-Cyclic AMP 3-nucleotidohydrolase (EC 3.1.4.16), encoded by WP_000733553.1 or AYS59_RS00830.
- 2,3-Cyclic GMP + H2O → 3-GMP + H+ in the cytoplasm. 2,3-Cyclic GMP 3-nucleotidohydrolase (EC 3.1.4.16), encoded by WP_000733553.1 or AYS59_RS00830.
- AMP + ATP ⇌ 2 ADP in the cytoplasm. Adenylate Kinase (EC 2.7.4.3), encoded by 992046.3.669_17.peg.
- AMP + triphosphate(5-) ⇌ ADP + Diphosphate in the cytoplasm. adenylate kinase (Inorganic triphosphate) (EC 2.7.4.3), encoded by WP_000811258.1 or AYS59_RS03260.
- AMP + GTP ⇌ ADP + GDP in the cytoplasm. Adentylate Kinase (GTP) (EC 2.7.4.10, 2.7.4.4), encoded by 992046.3.669_17.peg.
- Adenosine + ATP → ADP + AMP + H+ in the cytoplasm. Adenosine Kinase (EC 2.7.1.20, 2.7.1.74), encoded by AYS59_RS04355 or WP_000601332.1.
- H2O + adenosine 3,5-bismonophosphate(4-) → AMP + phosphate in the cytoplasm. 3, 5-Bisphosphate Nucleotidase (EC 3.1.3.7, 3.1.3.97), no gene assigned.
- ATP + CMP ⇌ ADP + CDP in the cytoplasm. Cytidylate Kinase (CMP) (EC 2.7.4.14, 2.7.4.25), no gene assigned.
- AMP + CTP ⇌ ADP + CDP in the cytoplasm. adenylate kinase (CTP), encoded by 992046.3.669_17.peg.
- ATP + CDP ⇌ ADP + CTP in the cytoplasm. Nucleoside-Diphosphate Kinase (ATP:CDP) (EC 2.7.4.6), encoded by AYS59_RS01285 or WP_000813752.1.
- CTP + H2O + H+ → Ammonium + UTP in the cytoplasm. dCTP deaminase (EC 3.5.4.13), encoded by WP_000523107.1 or AYS59_RS05590.
- ATP + Ammonium + UTP → ADP + CTP + 2 H+ + phosphate in the cytoplasm. CTP Synthase (NH3) (EC 6.3.4.2), encoded by AYS59_RS02010.
- ATP + UDP ⇌ ADP + UTP in the cytoplasm. Nucleoside-Diphosphate Kinase (ATP:UDP) (EC 2.7.4.6), encoded by 992046.3.264_16.peg.
- AMP + UTP ⇌ ADP + UDP in the cytoplasm. Uridine triphosphate:AMP phosphotransferase (EC 2.7.4.10), encoded by 992046.3.669_17.peg.
- CDP + Reduced thioredoxin → dCDP + H2O + Oxidized thioredoxin in the cytoplasm. Ribonucleoside-Diphosphate Reductase (CDP) (EC 1.17.4.1), encoded by AYS59_RS05635 or AYS59_RS03590.
- AMP + dCTP ⇌ ADP + dCDP in the cytoplasm. adenylate kinase (dCTP), encoded by 992046.3.669_17.peg.
- ATP + dCDP ⇌ ADP + dCTP in the cytoplasm. Nucleoside-Diphosphate Kinase (ATP:dCDP) (EC 2.7.4.6), encoded by AYS59_RS01285 or WP_000813752.1.
- dCTP + H2O + H+ → dUTP + Ammonium in the cytoplasm. dCTP deaminase (EC 3.5.4.13), encoded by WP_000523107.1 or AYS59_RS05590.
- AMP + dUTP ⇌ ADP + dUDP in the cytoplasm. adenylate kinase (dUTP), encoded by 992046.3.669_17.peg.
- ATP + dUDP ⇌ ADP + dUTP in the cytoplasm. Nucleoside-Diphosphate Kinase (ATP:dUDP) (EC 2.7.4.6), encoded by AYS59_RS01285 or WP_000813752.1.
- ATP + dUMP ⇌ ADP + dUDP in the cytoplasm. ATP:dUMP Phosphotransferase (EC 3.2.1.18), encoded by WP_001058026.1 or AYS59_RS01905 or WP_000289041.1.
- ATP + dGMP ⇌ ADP + dGDP in the cytoplasm. Deoxyguanylate Kinase (dGMP:ATP) (EC 2.7.4.12, 2.7.4.13, 2.7.4.8), encoded by AYS59_RS01905 or WP_001058026.1 or AYS59_RS01905 or WP_001058026.1.
- AMP + dGTP ⇌ ADP + dGDP in the cytoplasm. adenylate kinase (dGTP), encoded by 992046.3.669_17.peg.
- ATP + dGDP ⇌ ADP + dGTP in the cytoplasm. Nucleoside-Diphosphate Kinase (ATP:dGDP) (EC 2.7.4.6), encoded by AYS59_RS01285 or WP_000813752.1.
- Deoxyuridine + phosphate ⇌ 2-Deoxy-D-ribose 1-phosphate + uracil in the cytoplasm. Deoxyuridine Phosphorylase (EC 2.4.2.1, 2.4.2.2, 2.4.2.3, 2.4.2.4), encoded by AYS59_RS06100 or WP_000187726.1 or WP_000725475.1.
- ATP + GDP ⇌ ADP + GTP in the cytoplasm. Nucleoside-Diphosphate Kinase (ATP:GDP) (EC 2.7.4.6), encoded by AYS59_RS01285 or WP_000813752.1.
- ATP + dIDP ⇌ ADP + dITP(4-) in the cytoplasm. Nucleoside-Diphosphate Kinase (ATP:DIDP) (EC 2.7.4.6), encoded by WP_000813752.1.
- ATP + IDP(3-) ⇌ ADP + ITP(3-) in the cytoplasm. Nucleoside-Diphosphate Kinase (ATP:IDP) (EC 2.7.4.6), encoded by AYS59_RS01285 or WP_000813752.1.
- ATP + Nucleoside phosphate ⇌ ADP + Nucleoside diphosphate in the cytoplasm. ATP:nucleoside-phosphate phosphotransferase, encoded by WP_001058026.1 or AYS59_RS01905.
- H2O + Guanosine 3,5-bis(diphosphate) → GDP + Diphosphate in the cytoplasm. guanosine-3,5-bis(diphosphate) 3-diphosphatase (EC 3.1.7.2), encoded by AYS59_RS04065.
- Adenosine + phosphate ⇌ Adenine + alpha-D-Ribose 1-phosphate in the cytoplasm. Purine-Nucleoside Phosphorylase (Adenosine) (EC 2.4.2.1), encoded by AYS59_RS06100 or WP_000725475.1 or WP_000187726.1.
- phosphate + xanthosine ⇌ alpha-D-Ribose 1-phosphate + Xanthine in the cytoplasm. Purine-Nucleoside Phosphorylase (Xanthosine) (EC 2.4.2.-, 2.4.2.1), encoded by AYS59_RS06100 or WP_000187726.1 or WP_000725475.1.
- ADP + Reduced thioredoxin → dADP + H2O + Oxidized thioredoxin in the cytoplasm. Ribonucleoside-Diphosphate Reductase (ADP) (EC 1.17.4.1), encoded by AYS59_RS05635 or AYS59_RS03590.
- AMP + dATP ⇌ ADP + dADP in the cytoplasm. adenylate kinase (dATP), encoded by 992046.3.669_17.peg.
- dATP + GMP ⇌ dADP + GDP in the cytoplasm. guanylate kinase (GMPdATP) (EC 2.7.4.8), encoded by AYS59_RS01905 or WP_001058026.1.
- ATP + dADP ⇌ ADP + dATP in the cytoplasm. Nucleoside-Diphosphate Kinase (ATP:dADP) (EC 2.7.4.6), encoded by AYS59_RS01285 or WP_000813752.1.
- ATP + dAMP(2-) ⇌ ADP + dADP in the cytoplasm. ATP:AMP Phosphotransferase Ec:2.7.4.11, encoded by AYS59_RS03260 or WP_000811258.1.
- GDP + Reduced thioredoxin → dGDP + H2O + Oxidized thioredoxin in the cytoplasm. Ribonucleoside-Diphosphate Reductase (GDP) (EC 1.17.4.1), encoded by AYS59_RS05635 or AYS59_RS03590.
- Reduced thioredoxin + UDP → dUDP + H2O + Oxidized thioredoxin in the cytoplasm. Ribonucleoside-Diphosphate Reductase (UDP) (EC 1.17.4.1), encoded by AYS59_RS05635 or AYS59_RS03590.
- ATP + H+ + sulfate → 5-adenylyl sulfate(2-) + Diphosphate in the cytoplasm. Sulfate Adenylyltransferase (EC 2.7.7.4), encoded by 992046.3.883_11.peg.
- dUMP + 5,10-Methylenetetrahydrofolate → 7,8-Dihydrofolate + dTMP in the cytoplasm. Thymidylate Synthase (EC 2.1.1.45), no gene assigned.
- ATP + dTMP → ADP + dTDP in the cytoplasm. DTMP Kinase (EC 2.7.4.12, 2.7.4.13, 2.7.4.9), encoded by AYS59_RS07515 or WP_000289041.1.
- AMP + dTTP ⇌ ADP + dTDP in the cytoplasm. adenylate kinase (dTTP), encoded by 992046.3.669_17.peg.
- ATP + dTDP ⇌ ADP + dTTP in the cytoplasm. Nucleoside-Diphosphate Kinase (ATP:dTDP) (EC 2.7.4.6), encoded by AYS59_RS01285 or WP_000813752.1.
- ATP + UMP ⇌ ADP + UDP in the cytoplasm. UMP Kinase (EC 2.7.4.14, 2.7.4.22, 2.7.4.4), encoded by AYS59_RS03260 or WP_000811258.1 or WP_001058026.1 or AYS59_RS01905.
- L-aspartate + GTP + IMP → N6-(1,2-Dicarboxyethyl)-AMP + GDP + 2 H+ + phosphate in the cytoplasm. Adenylosuccinate Synthase (EC 6.3.4.4), encoded by 992046.3.326.peg.
- ATP + GMP ⇌ ADP + GDP in the cytoplasm. Guanylate Kinase (GMP:ATP) (EC 2.7.4.8), encoded by WP_001058026.1 or AYS59_RS01905 or WP_001058026.1 or AYS59_RS01905.
- GMP + 2 H+ + NADPH → IMP + NADP+ + Ammonium in the cytoplasm. GMP Reductase (EC 1.7.1.7), encoded by 992046.3.924.peg.
- H2O + IMP + NAD+ → H+ + NADH + Xanthosine 5-phosphate in the cytoplasm. IMP Dehydrogenase (EC 1.1.1.205), encoded by 992046.3.1118_19.peg.
- ATP + L-glutamine + H2O + Xanthosine 5-phosphate → AMP + L-glutamate + GMP + 2 H+ + Diphosphate in the cytoplasm. GMP Synthase (EC 6.3.5.2), encoded by 992046.3.900_17.peg.

Genes: AYS59_RS00830, WP_000733553.1, 992046.3.669_17.peg, WP_000811258.1, AYS59_RS03260, AYS59_RS04355, WP_000601332.1, 992046.3.326.peg, AYS59_RS02010, WP_000523107.1, AYS59_RS05590, AYS59_RS01905, WP_001058026.1, AYS59_RS07515, WP_000289041.1, AYS59_RS06100, WP_000187726.1, WP_000725475.1, 992046.3.924.peg, 992046.3.900_17.peg, 992046.3.1118_19.peg, AYS59_RS01285, WP_000813752.1, 992046.3.264_16.peg, AYS59_RS04065, AYS59_RS05635, AYS59_RS03590, 992046.3.883_11.peg